# beta-Alanine metabolism - Salmonella enterica subsp. enterica serovar Typhimurium ST4/74
KEGG pathway seb00410
Organism: Salmonella enterica subsp. enterica serovar Typhimurium ST4/74 (Prokaryotes > Bacteria > Enterobacteria > Salmonella)
The steps and any description are KEGG's general ones. This genome's genes are matched to them by orthology.
Class: Metabolism > Metabolism of other amino acids

[Reactions]
  Propenoyl-CoA <=> 3-Hydroxypropionyl-CoA. 3-Hydroxypropionyl-CoA <=> Propenoyl-CoA + H2O (R03045, EC 4.2.1.17). Catalysed by 3-hydroxyacyl-CoA dehydrogenase / enoyl-CoA hydratase / 3-hydroxybutyryl-CoA epimerase: fadJ (STM474_2487); 3-hydroxyacyl-CoA dehydrogenase / enoyl-CoA hydratase / 3-hydroxybutyryl-CoA epimerase / enoyl-CoA isomerase: fadB (STM474_4161).
  3-Oxopropanoate => Acetyl-CoA. 3-Oxopropanoate + CoA + NAD+ <=> Acetyl-CoA + CO2 + NADH + H+ (R00705, EC 1.2.1.18, 1.2.1.27). Catalysed by malonate-semialdehyde dehydrogenase (acetylating) / methylmalonate-semialdehyde dehydrogenase: mmsA (STM474_4619).
  3-Oxopropanoate => Acetyl-CoA. 3-Oxopropanoate + CoA + NADP+ <=> Acetyl-CoA + CO2 + NADPH + H+ (R00706, EC 1.2.1.18). Catalysed by malonate-semialdehyde dehydrogenase (acetylating) / methylmalonate-semialdehyde dehydrogenase: mmsA.
  beta-Alanine <=> 3-Oxopropanoate. beta-Alanine + 2-Oxoglutarate <=> 3-Oxopropanoate + L-Glutamate (R00908, EC 2.6.1.19). Catalysed by 4-aminobutyrate aminotransferase / (S)-3-amino-2-methylpropionate transaminase / 5-aminovalerate transaminase: gabT (STM474_2927).
  beta-Alanine => Pantothenate. ATP + (R)-Pantoate + beta-Alanine <=> AMP + Diphosphate + Pantothenate (R02473, EC 6.3.2.1). Catalysed by pantoate--beta-alanine ligase: panC (STM474_0190).
  L-Aspartate => beta-Alanine. L-Aspartate <=> beta-Alanine + CO2 (R00489, EC 4.1.1.11). Catalysed by aspartate 1-decarboxylase: panD (STM474_0189).
  5,6-Dihydrouracil <=> Uracil. 5,6-Dihydrouracil + NAD+ <=> Uracil + NADH + H+ (R00977, EC 1.3.1.1). Catalysed by dihydropyrimidine dehydrogenase (NAD+) subunit PreT: STM474_2275; dihydropyrimidine dehydrogenase (NAD+) subunit PreA: yeiA (STM474_2276).
  4-Aminobutyraldehyde => 4-Aminobutanoate. 4-Aminobutyraldehyde + NAD+ + H2O <=> 4-Aminobutanoate + NADH + H+ (R02549, EC 1.2.1.19). Catalysed by aminobutyraldehyde dehydrogenase: ydcW (STM474_1610).
